Folate Metabolism in Escherichia coli str. K-12 substr. MG1655
Subsystem of Orth2011_E.coli_MetabolicNetwork (findCP/findCPcli), a genome-scale metabolic model of Escherichia coli str. K-12 substr. MG1655. It holds 9 reactions and 6 genes.

reaction | equation | compartment | EC | gene rule | PMID
Glycolaldehyde dehydrogenase | Glycolaldehyde + H2O + Nicotinamide adenine dinucleotide => Glycolate + 2 H+ + Nicotinamide adenine dinucleotide - reduced | cytoplasm | 1.2.1.21 | aldA | -
Aminomethyltransferase | 5-Formyltetrahydrofolate + H+ => H2O + 5,10-Methenyltetrahydrofolate | cytoplasm | 2.1.2.10 | fau | -
methenyltetrahydrofolate cyclohydrolase | H2O + 5,10-Methenyltetrahydrofolate => 10-Formyltetrahydrofolate + H+ | cytoplasm | 1.5.1.15, 3.5.4.9 | folD | -
formyltetrahydrofolate deformylase | 10-Formyltetrahydrofolate + H2O => Formate + H+ + 5,6,7,8-Tetrahydrofolate | cytoplasm | 3.5.1.10 | purU | - Closed in the default model.
formate-tetrahydrofolate ligase | ATP + Formate + 5,6,7,8-Tetrahydrofolate => 10-Formyltetrahydrofolate + ADP + Phosphate | cytoplasm | 6.3.4.3 | - | -
Glycine Cleavage System | Glycine + Nicotinamide adenine dinucleotide + 5,6,7,8-Tetrahydrofolate => CO2 + 5,10-Methylenetetrahydrofolate + Nicotinamide adenine dinucleotide - reduced + Ammonium | cytoplasm | 1.4.4.2, 1.8.1.4, 2.1.2.10 | - | -
methylenetetrahydrofolate dehydrogenase (NADP) | 5,10-Methylenetetrahydrofolate + Nicotinamide adenine dinucleotide phosphate => 5,10-Methenyltetrahydrofolate + Nicotinamide adenine dinucleotide phosphate - reduced | cytoplasm | 1.5.1.5 | folD | -
Tetrahydrofolate aminomethyltransferase | H2O + 5,10-Methenyltetrahydrofolate => 5-Formyltetrahydrofolate + H+ | cytoplasm | 2.1.2.10 | glyA | -
5,10-methylenetetrahydrofolate reductase (NADH) | 2 H+ + 5,10-Methylenetetrahydrofolate + Nicotinamide adenine dinucleotide - reduced => 5-Methyltetrahydrofolate + Nicotinamide adenine dinucleotide | cytoplasm | 1.5.1.20 | metF | -

Genes: fau, purU, aldA, folD, metF, glyA